Cardiolipin Biosynthesis CL(10:0/15:0/16:1(9Z)/27:1(9Z)) (PW004827)

Organism: Saccharomyces cerevisiae S288C
Source: YMDB

Reactions of these enzymes among the pathway's metabolites
1. PA(10:0/15:0) + Hydrogen Ion + Cytidine triphosphate => Pyrophosphate + CDP-DG(10:0/15:0); enzyme: Phosphatidate cytidylyltransferase (CDS1), Phosphatidate cytidylyltransferase, mitochondrial (TAM41)
2. CDP-DG(10:0/15:0) + Glycerol 3-phosphate => PGP(16:0/16:0) + Hydrogen Ion + Cytidine monophosphate; enzyme: CDP-diacylglycerol--glycerol-3-phosphate 3-phosphatidyltransferase (PGS1)
3. PGP(16:0/16:0) + water => phosphate + PG(16:0/16:0); enzyme: Phosphatidylglycerophosphatase GEP4, mitochondrial (GEP4)
4. PG(16:0/16:0) + CDP-DG(16:1(9Z)/27:1(9Z)) => Cytidine monophosphate + Hydrogen Ion + CL(10:0/15:0/16:1(9Z)/27:1(9Z)); enzyme: Cardiolipin synthase (CRD1)
5. CL(10:0/15:0/16:1(9Z)/27:1(9Z)) => 1-MLCL(0:0/16:0/16:0/16:0); enzyme: Cld1p (N1P9W4)
6. 2-MLCL(16:0/16:0/16:0/0:0) => CL(10:0/15:0/16:1(9Z)/27:1(9Z)); enzyme: Taz1p (N1NWI7)

Proteins
Probable 1-acyl-sn-glycerol-3-phosphate acyltransferase (SLC1, YDL052C, P33333); Glycerol-3-phosphate O-acyltransferase 1 (GPT1, YBL011W, P32784); Glycerol-3-phosphate O-acyltransferase 2 (GPT2, YKR067W, P36148); Lysophospholipid acyltransferase (ALE1, YOR175C, Q08548); CDP-diacylglycerol--glycerol-3-phosphate 3-phosphatidyltransferase (PGS1, YCL004W, P25578); Phosphatidate cytidylyltransferase (CDS1, YBR029C, P38221); Cardiolipin synthase (CRD1, YDL142C, Q07560); Lipase 5 (TGL5, YOR081C, Q12043); Lipase 4 (TGL4, YKR089C, P36165); Phosphatidylglycerophosphatase GEP4, mitochondrial (GEP4, YHR100C, P38812); Taz1p (N1NWI7); Cld1p (N1P9W4); Mitochondrial distribution and morphology protein 35 (MDM35, YKL053C-A, O60200); Mitochondrial distribution and morphology protein 10 (MDM10, YAL010C, P18409); Maintenance of mitochondrial morphology protein 1 (MMM1, YLL006W, P41800); Mitochondrial distribution and morphology protein 34 (MDM34, YGL219C, P53083); Phosphatidate cytidylyltransferase, mitochondrial (TAM41, YGR046W, P53230); Protein UPS1, mitochondrial (UPS1, YLR193C, Q05776); Lysophosphatidic acid:oleoyl-CoA acyltransferase 1 (LOA1, YPR139C, Q06508); Mitochondrial distribution and morphology protein 12 (MDM12, YOL009C, Q92328)

Metabolites
Coenzyme A; Glycerol 3-phosphate; Pyrophosphate; LPA(16:0/0:0); Cytidine triphosphate; Palmityl-CoA; Dihydroxyacetone phosphate; Cytidine monophosphate; NADPH; NADP; hexadec-2-enoyl-CoA; palmitoyl-CoA; hydron; water; phosphate; PA(16:0/16:1(9Z)); CL(10:0/15:0/16:1(9Z)/27:1(9Z)); 1-MLCL(0:0/16:0/16:0/16:0); 2-MLCL(16:0/16:0/16:0/0:0); CDP-DG(10:0/15:0); CDP-DG(16:1(9Z)/27:1(9Z)); PA(10:0/15:0); PGP(16:0/16:0); PG(16:0/16:0); Glycerone phosphate